One subsystem of EMBL GEMs Holdemanella biformis DSM 3989, a genome-scale metabolic model of Holdemanella biformis DSM 3989: 49 reactions and 25 genes.
The model file names no subsystems; reactions are grouped by the subsystem or pathway that their identifiers have in BiGG, VMH, KEGG or MetaCyc, so a group may be only a fragment of its pathway.

- 1,2-Diacyl-sn-glycerol (ditetradecanoyl, n-C14:0) [periplasm] -> 1,2-Diacyl-sn-glycerol (ditetradecanoyl, n-C14:0) [cytosol]. 1,2 diacylglycerol transport via flipping (periplasm to cytoplasm, n-C14:0), no gene assigned.
- 2-Acyl-sn-glycero-3-phosphoethanolamine (n-C12:0) [periplasm] -> 2-Acyl-sn-glycero-3-phosphoethanolamine (n-C12:0) [cytosol]. 2-Acyl-sn-glycero-3-phosphoethanolamine (n-C12:0) transporter via facilitated diffusion (periplasm), no gene assigned.
- 2-Acyl-sn-glycero-3-phosphoethanolamine (n-C14:0) [periplasm] -> 2-Acyl-sn-glycero-3-phosphoethanolamine (n-C14:0) [cytosol]. 2-Acyl-sn-glycero-3-phosphoethanolamine (n-C14:0) transporter via facilitated diffusion (periplasm), no gene assigned.
- 2-Acyl-sn-glycero-3-phosphoethanolamine (n-C14:1) [periplasm] -> 2-Acyl-sn-glycero-3-phosphoethanolamine (n-C14:1) [cytosol]. 2-Acyl-sn-glycero-3-phosphoethanolamine (n-C14:1) transporter via facilitated diffusion (periplasm), no gene assigned.
- 2-Acyl-sn-glycero-3-phosphoethanolamine (n-C16:0) [periplasm] -> 2-Acyl-sn-glycero-3-phosphoethanolamine (n-C16:0) [cytosol]. 2-Acyl-sn-glycero-3-phosphoethanolamine (n-C16:0) transporter via facilitated diffusion (periplasm), no gene assigned.
- 2-Acyl-sn-glycero-3-phosphoethanolamine (n-C16:1) [periplasm] -> 2-Acyl-sn-glycero-3-phosphoethanolamine (n-C16:1) [cytosol]. 2-Acyl-sn-glycero-3-phosphoethanolamine (n-C16:1) transporter via facilitated diffusion (periplasm), no gene assigned.
- 2-Acyl-sn-glycero-3-phosphoethanolamine (n-C18:0) [periplasm] -> 2-Acyl-sn-glycero-3-phosphoethanolamine (n-C18:0) [cytosol]. 2-Acyl-sn-glycero-3-phosphoethanolamine (n-C18:0) transporter via facilitated diffusion (periplasm), no gene assigned.
- 2-Acyl-sn-glycero-3-phosphoethanolamine (n-C18:1) [periplasm] -> 2-Acyl-sn-glycero-3-phosphoethanolamine (n-C18:1) [cytosol]. 2-Acyl-sn-glycero-3-phosphoethanolamine (n-C18:1) transporter via facilitated diffusion (periplasm), no gene assigned.
- 2-Acyl-sn-glycero-3-phosphoglycerol (n-C14:0) [periplasm] -> 2-Acyl-sn-glycero-3-phosphoglycerol (n-C14:0) [cytosol]. 2-Acyl-sn-glycero-3-phosphoglycerol (n-C14:0) transporter via facilitated diffusion (periplasm), no gene assigned.
- 2-Acyl-sn-glycero-3-phosphoglycerol (n-C16:0) [periplasm] -> 2-Acyl-sn-glycero-3-phosphoglycerol (n-C16:0) [cytosol]. 2-Acyl-sn-glycero-3-phosphoglycerol (n-C16:0) transporter via facilitated diffusion (periplasm), no gene assigned.
- 2-Acyl-sn-glycero-3-phosphoglycerol (n-C18:0) [periplasm] -> 2-Acyl-sn-glycero-3-phosphoglycerol (n-C18:0) [cytosol]. 2-Acyl-sn-glycero-3-phosphoglycerol (n-C18:0) transporter via facilitated diffusion (periplasm), no gene assigned.
- L-Alanine [periplasm] + Sodium [periplasm] -> L-Alanine [cytosol] + Sodium [cytosol]. L-alanine transport in via sodium symport (periplasm), encoded by EUBIFOR_RS05985.
- L-Arabinose [cytosol] + H+ [periplasm] -> H+ [cytosol] + L-Arabinose [periplasm]. L-arabinose transport via proton antiport (periplasm), encoded by WP_003864361.1.
- ATP [cytosol] + H2O [cytosol] + L-Arginine [periplasm] -> ADP [cytosol] + L-Arginine [cytosol] + H+ [cytosol] + Phosphate [cytosol]. L-arginine transport via ABC system (periplasm) (EC 3.6.3.21), encoded by EUBIFOR_RS09565 and EUBIFOR_RS11610.
- L-Asparagine [periplasm] + H+ [periplasm] <-> L-Asparagine [cytosol] + H+ [cytosol]. L-asparagine reversible transport via proton symport (periplasm), no gene assigned.
- ATP [cytosol] + H2O [cytosol] + L-Aspartate [periplasm] -> ADP [cytosol] + L-Aspartate [cytosol] + H+ [cytosol] + Phosphate [cytosol]. L-aspartate transport via ABC system (periplasm) (EC 3.6.3.21), no gene assigned.
- Phosphoenolpyruvate [cytosol] + Cellobiose [extracellular space] -> Pyruvate [cytosol] + 6pgg c [cytosol]. Cellobiose transport via PEPPyr PTS, encoded by (ptsP and EUBIFOR_RS01635 and EUBIFOR_RS10425) or (ptsP and EUBIFOR_RS01615 and EUBIFOR_RS01620 and EUBIFOR_RS01635 and EUBIFOR_RS10425) or (ptsP and EUBIFOR_RS01615 and EUBIFOR_RS01635 and EUBIFOR_RS09025 and EUBIFOR_RS10425).
- Cytosine [periplasm] + H+ [periplasm] -> Cytosine [cytosol] + H+ [cytosol]. Cytosine transport in via proton symport (periplasm), encoded by codB.
- ATP [cytosol] + Enterochelin [cytosol] + H2O [cytosol] -> ADP [cytosol] + H+ [cytosol] + Phosphate [cytosol] + Enterochelin [periplasm]. Enterochelin transport2 via ABC system periplasm, encoded by EUBIFOR_RS05245.
- ATP [cytosol] + H2O [cytosol] + D-Galactose [periplasm] -> ADP [cytosol] + D-Galactose [cytosol] + H+ [cytosol] + Phosphate [cytosol]. D-galactose transport via ABC system (periplasm) (EC 3.6.3.17), encoded by EUBIFOR_RS11655 and EUBIFOR_RS11660 and EUBIFOR_RS11665.
- ATP [cytosol] + H2O [cytosol] + D-Glucose [periplasm] -> ADP [cytosol] + D-Glucose [cytosol] + H+ [cytosol] + Phosphate [cytosol]. D-glucose transport via ABC system (periplasm) (EC 3.6.3.17), encoded by EUBIFOR_RS11655 and EUBIFOR_RS11660 and EUBIFOR_RS11665.
- ATP [cytosol] + H2O [cytosol] + L-Glutamine [periplasm] -> ADP [cytosol] + L-Glutamine [cytosol] + H+ [cytosol] + Phosphate [cytosol]. L-glutamine transport via ABC system (periplasm) (EC 3.6.3.21), encoded by EUBIFOR_RS09565 and EUBIFOR_RS11610.
- Glycine [periplasm] + Sodium [periplasm] -> Glycine [cytosol] + Sodium [cytosol]. Glycine transport in via sodium symport (periplasm), encoded by EUBIFOR_RS05985.
- H2O [periplasm] <-> H2O [cytosol]. H2O transport via diffusion (periplasm), spontaneous (no gene).
- ATP [cytosol] + H2O [cytosol] + L-Histidine [periplasm] -> ADP [cytosol] + H+ [cytosol] + L-Histidine [cytosol] + Phosphate [cytosol]. L-histidine transport via ABC system (periplasm) (EC 3.6.3.21), encoded by EUBIFOR_RS09565 and EUBIFOR_RS11610.
- H+ [periplasm] + L-Histidine [periplasm] <-> H+ [cytosol] + L-Histidine [cytosol]. L-histidine reversible transport via proton symport (periplasm), no gene assigned.
- L-alanine-L-glutamate [periplasm] + H+ [periplasm] -> L-alanine-L-glutamate [cytosol] + H+ [cytosol]. L-alanyl-L-glutamate transport in via proton symport (periplasm), no gene assigned.
- Lactose [cytosol] + H+ [periplasm] -> H+ [cytosol] + Lactose [periplasm]. Lactose transport via proton aniport (periplasm), encoded by WP_003864361.1.
- ATP [cytosol] + H2O [cytosol] + L-Lysine [periplasm] -> ADP [cytosol] + H+ [cytosol] + L-Lysine [cytosol] + Phosphate [cytosol]. L-lysine transport via ABC system (periplasm) (EC 3.6.3.21), encoded by EUBIFOR_RS09565 and EUBIFOR_RS11610.
- ATP [cytosol] + H2O [cytosol] + 1,2-ditetradecanoyl-sn-glycerol 3-phosphate [cytosol] -> ADP [cytosol] + H+ [cytosol] + Phosphate [cytosol] + 1,2-ditetradecanoyl-sn-glycerol 3-phosphate [periplasm]. Phosphatidate transport via ABC system (n-C14:0, periplasm), encoded by EUBIFOR_RS01550 or EUBIFOR_RS05250 or WP_040466031.1.
- ATP [cytosol] + H2O [cytosol] + Phosphatidylethanolamine (didodecanoyl, n-C12:0) [cytosol] -> ADP [cytosol] + H+ [cytosol] + Phosphate [cytosol] + Phosphatidylethanolamine (didodecanoyl, n-C12:0) [periplasm]. Phosphatidylethanolamine transport via ABC system (n-C12:0, periplasm), encoded by EUBIFOR_RS01550 or EUBIFOR_RS05250 or WP_040466031.1 or EUBIFOR_RS10245.
- ATP [cytosol] + H2O [cytosol] + Phosphatidylethanolamine (ditetradecanoyl, n-C14:0) [cytosol] -> ADP [cytosol] + H+ [cytosol] + Phosphate [cytosol] + Phosphatidylethanolamine (ditetradecanoyl, n-C14:0) [periplasm]. Phosphatidylethanolamine transport via ABC system (n-C14:0, periplasm), encoded by EUBIFOR_RS01550 or EUBIFOR_RS05250 or WP_040466031.1.
- ATP [cytosol] + H2O [cytosol] + Phosphatidylethanolamine (ditetradec-7-enoyl, n-C14:1) [cytosol] -> ADP [cytosol] + H+ [cytosol] + Phosphate [cytosol] + Phosphatidylethanolamine (ditetradec-7-enoyl, n-C14:1) [periplasm]. Phosphatidylethanolamine transport via ABC system (n-C14:1, periplasm), encoded by EUBIFOR_RS01550 or EUBIFOR_RS05250 or WP_040466031.1.
- ATP [cytosol] + H2O [cytosol] + Phosphatidylethanolamine (dihexadecanoyl, n-C16:0) [cytosol] -> ADP [cytosol] + H+ [cytosol] + Phosphate [cytosol] + Phosphatidylethanolamine (dihexadecanoyl, n-C16:0) [periplasm]. Phosphatidylethanolamine transport via ABC system (n-C16:0, periplasm), encoded by EUBIFOR_RS01550 or EUBIFOR_RS05250 or WP_040466031.1 or EUBIFOR_RS10245.
- ATP [cytosol] + H2O [cytosol] + Phosphatidylethanolamine (dihexadec-9enoyl, n-C16:1) [cytosol] -> ADP [cytosol] + H+ [cytosol] + Phosphate [cytosol] + Phosphatidylethanolamine (dihexadec-9enoyl, n-C16:1) [periplasm]. Phosphatidylethanolamine transport via ABC system (n-C16:1, periplasm), encoded by EUBIFOR_RS01550 or EUBIFOR_RS05250 or WP_040466031.1 or EUBIFOR_RS10245.
- ATP [cytosol] + H2O [cytosol] + Phosphatidylethanolamine (dioctadecanoyl, n-C18:0) [cytosol] -> ADP [cytosol] + H+ [cytosol] + Phosphate [cytosol] + Phosphatidylethanolamine (dioctadecanoyl, n-C18:0) [periplasm]. Phosphatidylethanolamine transport via ABC system (n-C18:0, periplasm), encoded by EUBIFOR_RS01550 or EUBIFOR_RS05250 or WP_040466031.1 or EUBIFOR_RS10245.
- ATP [cytosol] + H2O [cytosol] + Phosphatidylethanolamine (dioctadec-11-enoyl, n-C18:1) [cytosol] -> ADP [cytosol] + H+ [cytosol] + Phosphate [cytosol] + Phosphatidylethanolamine (dioctadec-11-enoyl, n-C18:1) [periplasm]. Phosphatidylethanolamine transport via ABC system (n-C18:1, periplasm), encoded by EUBIFOR_RS01550 or EUBIFOR_RS05250 or WP_040466031.1 or EUBIFOR_RS10245.
- ATP [cytosol] + H2O [cytosol] + Phosphatidylglycerol (ditetradecanoyl, n-C14:0) [cytosol] -> ADP [cytosol] + H+ [cytosol] + Phosphate [cytosol] + Phosphatidylglycerol (ditetradecanoyl, n-C14:0) [periplasm]. Phosphatidylglycerol transport via ABC system (n-C14:0, periplasm), encoded by EUBIFOR_RS01550 or EUBIFOR_RS05250 or WP_040466031.1.
- ATP [cytosol] + H2O [cytosol] + Phosphatidylglycerol (dihexadecanoyl, n-C16:0) [cytosol] -> ADP [cytosol] + H+ [cytosol] + Phosphate [cytosol] + Phosphatidylglycerol (dihexadecanoyl, n-C16:0) [periplasm]. Phosphatidylglycerol transport via ABC system (n-C16:0, periplasm), encoded by EUBIFOR_RS01550 or EUBIFOR_RS05250 or WP_040466031.1.
- ATP [cytosol] + H2O [cytosol] + Phosphatidylglycerol (dioctadecanoyl, n-C18:0) [cytosol] -> ADP [cytosol] + H+ [cytosol] + Phosphate [cytosol] + Phosphatidylglycerol (dioctadecanoyl, n-C18:0) [periplasm]. Phosphatidylglycerol transport via ABC system (n-C18:0, periplasm), encoded by EUBIFOR_RS01550 or EUBIFOR_RS05250 or WP_040466031.1.
- 3 Sodium [periplasm] + Phosphate [periplasm] -> 3 Sodium [cytosol] + Phosphate [cytosol]. Phosphate transport in via three Na+ symporter (periplasm), encoded by EUBIFOR_RS02655.
- ATP [cytosol] + H2O [cytosol] + Salmochelin-S4 [cytosol] -> ADP [cytosol] + H+ [cytosol] + Phosphate [cytosol] + Salmochelin-S4 [periplasm]. Salmochelin S4 transport via ABC system periplasm, encoded by EUBIFOR_RS05245.
- H+ [periplasm] + Uracil [periplasm] -> H+ [cytosol] + Uracil [cytosol]. Uracil transport in via proton symport (periplasm), encoded by uraA.
- ATP [cytosol] + H2O [cytosol] + D Arabinose [periplasm] -> ADP [cytosol] + H+ [cytosol] + Phosphate [cytosol] + D Arabinose [cytosol]. D-arabinose transport via ABC system (periplasm), no gene assigned.
- H+ [periplasm] + D Arabinose [cytosol] -> H+ [cytosol] + D Arabinose [periplasm]. D-arabinose transport via proton antiport (periplasm), encoded by WP_003864361.1 or EUBIFOR_RS07805.
- ATP [cytosol] + Reduced glutathione [cytosol] + H2O [cytosol] -> ADP [cytosol] + H+ [cytosol] + Phosphate [cytosol] + Reduced glutathione [periplasm]. Glutathione export via ABC system (cytoplasm to periplasm), encoded by (EUBIFOR_RS07090 and EUBIFOR_RS11370) or (EUBIFOR_RS07090 and WP_050755959.1).
- ATP [cytosol] + H2O [cytosol] + Reduced glutathione [periplasm] -> ADP [cytosol] + Reduced glutathione [cytosol] + H+ [cytosol] + Phosphate [cytosol]. Reduced glutathione via ABC system (periplasm), no gene assigned.
- H+ [periplasm] + Melibiose [periplasm] -> H+ [cytosol] + Melibiose [cytosol]. Melibiose transport in via symport (periplasm), no gene assigned.
- Melibiose [cytosol] + H+ [periplasm] -> H+ [cytosol] + Melibiose [periplasm]. Melibiose transport in via antiport (periplasm), encoded by WP_003864361.1.

Genes: EUBIFOR_RS05985, WP_003864361.1, EUBIFOR_RS09565, EUBIFOR_RS11610, ptsP, EUBIFOR_RS01635, EUBIFOR_RS10425, EUBIFOR_RS01615, EUBIFOR_RS01620, EUBIFOR_RS09025, codB, EUBIFOR_RS07805, EUBIFOR_RS05245, EUBIFOR_RS11655, EUBIFOR_RS11660, EUBIFOR_RS11665, EUBIFOR_RS07090, EUBIFOR_RS11370, WP_050755959.1, EUBIFOR_RS01550, EUBIFOR_RS05250, WP_040466031.1, EUBIFOR_RS10245, EUBIFOR_RS02655, uraA

Subsystem: Transport, Inner Membrane